ecHuman-GEM-integrated (HanhanXioyoge/ECOMAP): Reactions with no subsystem (part 8 of 100)
Organism: Homo sapiens
24260 reactions and 1890 genes.

- 5-oxo-12-HETE + H+ + NADPH -> leukotriene B4 + NADP+ in the cytosol. Carbonyl Reductase (NADPH) (reversible) (EC 1.1.1.184), encoded by CBR3.
- leukotriene B4 + NADP+ -> 5-oxo-12-HETE + H+ + NADPH in the cytosol. Carbonyl Reductase (NADPH) (EC 1.1.1.184), encoded by CBR3.
- H+ + leukotriene B4 + NADPH + O2 -> 5,12,20-TriHETE + H2O + NADP+ in the cytosol. Leukotriene-B4 20-Monooxygenase (EC 1.14.13.30), no gene assigned.
- 5-oxo-(6E)-12-epi-LTB4 + H+ + NADPH -> 6-trans-12-epi-LTB4 + NADP+ in the cytosol. MAR01190_EXP_1 (EC 1.1.1.184), encoded by DHRS4.
- 6-trans-12-epi-LTB4 + NADP+ -> 5-oxo-(6E)-12-epi-LTB4 + H+ + NADPH in the cytosol. (reversible) (EC 1.1.1.184), encoded by DHRS4.
- 5-oxo-(6E)-12-epi-LTB4 + H+ + NADPH -> 6-trans-12-epi-LTB4 + NADP+ in the cytosol. MAR01190_EXP_2 (EC 1.1.1.184), encoded by CBR1.
- 6-trans-12-epi-LTB4 + NADP+ -> 5-oxo-(6E)-12-epi-LTB4 + H+ + NADPH in the cytosol. (reversible) (EC 1.1.1.184), encoded by CBR1.
- 5-oxo-(6E)-12-epi-LTB4 + H+ + NADPH -> 6-trans-12-epi-LTB4 + NADP+ in the cytosol. MAR01190_EXP_3 (EC 1.1.1.184), encoded by CBR3.
- 6-trans-12-epi-LTB4 + NADP+ -> 5-oxo-(6E)-12-epi-LTB4 + H+ + NADPH in the cytosol. (reversible) (EC 1.1.1.184), encoded by CBR3.
- 5-oxo-(6E)-12-epi-LTB4 + H+ + NADPH -> 6,7-dihydro-5-oxo-12-epi-LTB4 + NADP+ in the cytosol. MAR01193_EXP_1 (EC 1.14.14.1), encoded by CYP3A43.
- 6,7-dihydro-5-oxo-12-epi-LTB4 + NADP+ -> 5-oxo-(6E)-12-epi-LTB4 + H+ + NADPH in the cytosol. (reversible) (EC 1.14.14.1), encoded by CYP3A43.
- 5-oxo-(6E)-12-epi-LTB4 + H+ + NADPH -> 6,7-dihydro-5-oxo-12-epi-LTB4 + NADP+ in the cytosol. MAR01193_EXP_10 (EC 1.14.14.1), encoded by CYP2C8.
- 6,7-dihydro-5-oxo-12-epi-LTB4 + NADP+ -> 5-oxo-(6E)-12-epi-LTB4 + H+ + NADPH in the cytosol. (reversible) (EC 1.14.14.1), encoded by CYP2C8.
- 5-oxo-(6E)-12-epi-LTB4 + H+ + NADPH -> 6,7-dihydro-5-oxo-12-epi-LTB4 + NADP+ in the cytosol. MAR01193_EXP_11 (EC 1.14.14.1), encoded by CYP1A1.
- 6,7-dihydro-5-oxo-12-epi-LTB4 + NADP+ -> 5-oxo-(6E)-12-epi-LTB4 + H+ + NADPH in the cytosol. (reversible) (EC 1.14.14.1), encoded by CYP1A1.
- 5-oxo-(6E)-12-epi-LTB4 + H+ + NADPH -> 6,7-dihydro-5-oxo-12-epi-LTB4 + NADP+ in the cytosol. MAR01193_EXP_12 (EC 1.14.14.1), encoded by CYP1A2.
- 6,7-dihydro-5-oxo-12-epi-LTB4 + NADP+ -> 5-oxo-(6E)-12-epi-LTB4 + H+ + NADPH in the cytosol. (reversible) (EC 1.14.14.1), encoded by CYP1A2.
- 5-oxo-(6E)-12-epi-LTB4 + H+ + NADPH -> 6,7-dihydro-5-oxo-12-epi-LTB4 + NADP+ in the cytosol. MAR01193_EXP_13 (EC 1.14.14.1), encoded by CYP4B1.
- 6,7-dihydro-5-oxo-12-epi-LTB4 + NADP+ -> 5-oxo-(6E)-12-epi-LTB4 + H+ + NADPH in the cytosol. (reversible) (EC 1.14.14.1), encoded by CYP4B1.
- 5-oxo-(6E)-12-epi-LTB4 + H+ + NADPH -> 6,7-dihydro-5-oxo-12-epi-LTB4 + NADP+ in the cytosol. MAR01193_EXP_14 (EC 1.14.14.1), encoded by CYP2U1.
- 6,7-dihydro-5-oxo-12-epi-LTB4 + NADP+ -> 5-oxo-(6E)-12-epi-LTB4 + H+ + NADPH in the cytosol. (reversible) (EC 1.14.14.1), encoded by CYP2U1.
- 5-oxo-(6E)-12-epi-LTB4 + H+ + NADPH -> 6,7-dihydro-5-oxo-12-epi-LTB4 + NADP+ in the cytosol. MAR01193_EXP_15 (EC 1.14.14.1), encoded by CYP3A4.
- 6,7-dihydro-5-oxo-12-epi-LTB4 + NADP+ -> 5-oxo-(6E)-12-epi-LTB4 + H+ + NADPH in the cytosol. (reversible) (EC 1.14.14.1), encoded by CYP3A4.
- 5-oxo-(6E)-12-epi-LTB4 + H+ + NADPH -> 6,7-dihydro-5-oxo-12-epi-LTB4 + NADP+ in the cytosol. MAR01193_EXP_16 (EC 1.14.14.1), encoded by CYP3A7.
- 6,7-dihydro-5-oxo-12-epi-LTB4 + NADP+ -> 5-oxo-(6E)-12-epi-LTB4 + H+ + NADPH in the cytosol. (reversible) (EC 1.14.14.1), encoded by CYP3A7.
- 5-oxo-(6E)-12-epi-LTB4 + H+ + NADPH -> 6,7-dihydro-5-oxo-12-epi-LTB4 + NADP+ in the cytosol. MAR01193_EXP_17 (EC 1.14.14.1), encoded by CYP2C19.
- 6,7-dihydro-5-oxo-12-epi-LTB4 + NADP+ -> 5-oxo-(6E)-12-epi-LTB4 + H+ + NADPH in the cytosol. (reversible) (EC 1.14.14.1), encoded by CYP2C19.
- 5-oxo-(6E)-12-epi-LTB4 + H+ + NADPH -> 6,7-dihydro-5-oxo-12-epi-LTB4 + NADP+ in the cytosol. MAR01193_EXP_18 (EC 1.14.14.1), encoded by CYP2S1.
- 6,7-dihydro-5-oxo-12-epi-LTB4 + NADP+ -> 5-oxo-(6E)-12-epi-LTB4 + H+ + NADPH in the cytosol. (reversible) (EC 1.14.14.1), encoded by CYP2S1.
- 5-oxo-(6E)-12-epi-LTB4 + H+ + NADPH -> 6,7-dihydro-5-oxo-12-epi-LTB4 + NADP+ in the cytosol. MAR01193_EXP_19 (EC 1.14.14.1), encoded by CYP4F11.
- 6,7-dihydro-5-oxo-12-epi-LTB4 + NADP+ -> 5-oxo-(6E)-12-epi-LTB4 + H+ + NADPH in the cytosol. (reversible) (EC 1.14.14.1), encoded by CYP4F11.
- 5-oxo-(6E)-12-epi-LTB4 + H+ + NADPH -> 6,7-dihydro-5-oxo-12-epi-LTB4 + NADP+ in the cytosol. MAR01193_EXP_2 (EC 1.14.14.1), encoded by CYP2D6.
- 6,7-dihydro-5-oxo-12-epi-LTB4 + NADP+ -> 5-oxo-(6E)-12-epi-LTB4 + H+ + NADPH in the cytosol. (reversible) (EC 1.14.14.1), encoded by CYP2D6.
- 5-oxo-(6E)-12-epi-LTB4 + H+ + NADPH -> 6,7-dihydro-5-oxo-12-epi-LTB4 + NADP+ in the cytosol. MAR01193_EXP_20 (EC 1.14.14.1), encoded by CYP4Z1.
- 6,7-dihydro-5-oxo-12-epi-LTB4 + NADP+ -> 5-oxo-(6E)-12-epi-LTB4 + H+ + NADPH in the cytosol. (reversible) (EC 1.14.14.1), encoded by CYP4Z1.
- 5-oxo-(6E)-12-epi-LTB4 + H+ + NADPH -> 6,7-dihydro-5-oxo-12-epi-LTB4 + NADP+ in the cytosol. MAR01193_EXP_21 (EC 1.14.14.1), encoded by CYP4F12.
- 6,7-dihydro-5-oxo-12-epi-LTB4 + NADP+ -> 5-oxo-(6E)-12-epi-LTB4 + H+ + NADPH in the cytosol. (reversible) (EC 1.14.14.1), encoded by CYP4F12.
- 5-oxo-(6E)-12-epi-LTB4 + H+ + NADPH -> 6,7-dihydro-5-oxo-12-epi-LTB4 + NADP+ in the cytosol. MAR01193_EXP_22 (EC 1.14.14.1), encoded by CYP4X1.
- 6,7-dihydro-5-oxo-12-epi-LTB4 + NADP+ -> 5-oxo-(6E)-12-epi-LTB4 + H+ + NADPH in the cytosol. (reversible) (EC 1.14.14.1), encoded by CYP4X1.
- 5-oxo-(6E)-12-epi-LTB4 + H+ + NADPH -> 6,7-dihydro-5-oxo-12-epi-LTB4 + NADP+ in the cytosol. MAR01193_EXP_23 (EC 1.14.14.1), encoded by CYP4F8.
- 6,7-dihydro-5-oxo-12-epi-LTB4 + NADP+ -> 5-oxo-(6E)-12-epi-LTB4 + H+ + NADPH in the cytosol. (reversible) (EC 1.14.14.1), encoded by CYP4F8.
- 5-oxo-(6E)-12-epi-LTB4 + H+ + NADPH -> 6,7-dihydro-5-oxo-12-epi-LTB4 + NADP+ in the cytosol. MAR01193_EXP_24 (EC 1.14.14.1), encoded by CYP2B6.
- 6,7-dihydro-5-oxo-12-epi-LTB4 + NADP+ -> 5-oxo-(6E)-12-epi-LTB4 + H+ + NADPH in the cytosol. (reversible) (EC 1.14.14.1), encoded by CYP2B6.
- 5-oxo-(6E)-12-epi-LTB4 + H+ + NADPH -> 6,7-dihydro-5-oxo-12-epi-LTB4 + NADP+ in the cytosol. MAR01193_EXP_25 (EC 1.14.14.1), encoded by CYP2F1.
- 6,7-dihydro-5-oxo-12-epi-LTB4 + NADP+ -> 5-oxo-(6E)-12-epi-LTB4 + H+ + NADPH in the cytosol. (reversible) (EC 1.14.14.1), encoded by CYP2F1.
- 5-oxo-(6E)-12-epi-LTB4 + H+ + NADPH -> 6,7-dihydro-5-oxo-12-epi-LTB4 + NADP+ in the cytosol. MAR01193_EXP_26 (EC 1.14.14.1), encoded by CYP2A13.
- 6,7-dihydro-5-oxo-12-epi-LTB4 + NADP+ -> 5-oxo-(6E)-12-epi-LTB4 + H+ + NADPH in the cytosol. (reversible) (EC 1.14.14.1), encoded by CYP2A13.
- 5-oxo-(6E)-12-epi-LTB4 + H+ + NADPH -> 6,7-dihydro-5-oxo-12-epi-LTB4 + NADP+ in the cytosol. MAR01193_EXP_27 (EC 1.14.14.1), encoded by CYP2A7.
- 6,7-dihydro-5-oxo-12-epi-LTB4 + NADP+ -> 5-oxo-(6E)-12-epi-LTB4 + H+ + NADPH in the cytosol. (reversible) (EC 1.14.14.1), encoded by CYP2A7.
- 5-oxo-(6E)-12-epi-LTB4 + H+ + NADPH -> 6,7-dihydro-5-oxo-12-epi-LTB4 + NADP+ in the cytosol. MAR01193_EXP_28 (EC 1.14.14.1), encoded by CYP2A6.
- 6,7-dihydro-5-oxo-12-epi-LTB4 + NADP+ -> 5-oxo-(6E)-12-epi-LTB4 + H+ + NADPH in the cytosol. (reversible) (EC 1.14.14.1), encoded by CYP2A6.
- 5-oxo-(6E)-12-epi-LTB4 + H+ + NADPH -> 6,7-dihydro-5-oxo-12-epi-LTB4 + NADP+ in the cytosol. MAR01193_EXP_3 (EC 1.14.14.1), encoded by CYP3A5.
- 6,7-dihydro-5-oxo-12-epi-LTB4 + NADP+ -> 5-oxo-(6E)-12-epi-LTB4 + H+ + NADPH in the cytosol. (reversible) (EC 1.14.14.1), encoded by CYP3A5.
- 5-oxo-(6E)-12-epi-LTB4 + H+ + NADPH -> 6,7-dihydro-5-oxo-12-epi-LTB4 + NADP+ in the cytosol. MAR01193_EXP_4 (EC 1.14.14.1), encoded by CYP2C18.
- 6,7-dihydro-5-oxo-12-epi-LTB4 + NADP+ -> 5-oxo-(6E)-12-epi-LTB4 + H+ + NADPH in the cytosol. (reversible) (EC 1.14.14.1), encoded by CYP2C18.
- 5-oxo-(6E)-12-epi-LTB4 + H+ + NADPH -> 6,7-dihydro-5-oxo-12-epi-LTB4 + NADP+ in the cytosol. MAR01193_EXP_5 (EC 1.14.14.1), encoded by CYP2E1.
- 6,7-dihydro-5-oxo-12-epi-LTB4 + NADP+ -> 5-oxo-(6E)-12-epi-LTB4 + H+ + NADPH in the cytosol. (reversible) (EC 1.14.14.1), encoded by CYP2E1.
- 5-oxo-(6E)-12-epi-LTB4 + H+ + NADPH -> 6,7-dihydro-5-oxo-12-epi-LTB4 + NADP+ in the cytosol. MAR01193_EXP_6 (EC 1.14.14.1), encoded by CYP2J2.
- 6,7-dihydro-5-oxo-12-epi-LTB4 + NADP+ -> 5-oxo-(6E)-12-epi-LTB4 + H+ + NADPH in the cytosol. (reversible) (EC 1.14.14.1), encoded by CYP2J2.
- 5-oxo-(6E)-12-epi-LTB4 + H+ + NADPH -> 6,7-dihydro-5-oxo-12-epi-LTB4 + NADP+ in the cytosol. MAR01193_EXP_7 (EC 1.14.14.1), encoded by CYP19A1.
- 6,7-dihydro-5-oxo-12-epi-LTB4 + NADP+ -> 5-oxo-(6E)-12-epi-LTB4 + H+ + NADPH in the cytosol. (reversible) (EC 1.14.14.1), encoded by CYP19A1.
- 5-oxo-(6E)-12-epi-LTB4 + H+ + NADPH -> 6,7-dihydro-5-oxo-12-epi-LTB4 + NADP+ in the cytosol. MAR01193_EXP_8 (EC 1.14.14.1), encoded by CYP1B1.
- 6,7-dihydro-5-oxo-12-epi-LTB4 + NADP+ -> 5-oxo-(6E)-12-epi-LTB4 + H+ + NADPH in the cytosol. (reversible) (EC 1.14.14.1), encoded by CYP1B1.
- 5-oxo-(6E)-12-epi-LTB4 + H+ + NADPH -> 6,7-dihydro-5-oxo-12-epi-LTB4 + NADP+ in the cytosol. MAR01193_EXP_9 (EC 1.14.14.1), encoded by CYP2C9.
- 6,7-dihydro-5-oxo-12-epi-LTB4 + NADP+ -> 5-oxo-(6E)-12-epi-LTB4 + H+ + NADPH in the cytosol. (reversible) (EC 1.14.14.1), encoded by CYP2C9.
- 6,7-dihydro-5-oxo-12-epi-LTB4 + H+ + NADPH -> 6,7-dihydro-12-epi-LTB4 + NADP+ in the cytosol. (reversible), no gene assigned.
- 6,7-dihydro-12-epi-LTB4 + NADP+ -> 6,7-dihydro-5-oxo-12-epi-LTB4 + H+ + NADPH in the cytosol. MAR01197, no gene assigned.
- 6,7-dihydro-5-oxo-12-epi-LTB4 + ATP + CoA -> 5-oxo-12(S)-hydroxy-eicosa-(8E,10E,14Z)-trienoyl-CoA + AMP + PPi in the cytosol. (reversible) (EC 6.2.1.3), encoded by ACSL4.
- 5-oxo-12(S)-hydroxy-eicosa-(8E,10E,14Z)-trienoyl-CoA + AMP + PPi -> 6,7-dihydro-5-oxo-12-epi-LTB4 + ATP + CoA in the cytosol. MAR01200_EXP_1 (EC 6.2.1.3), encoded by ACSL4.
- 6,7-dihydro-5-oxo-12-epi-LTB4 + ATP + CoA -> 5-oxo-12(S)-hydroxy-eicosa-(8E,10E,14Z)-trienoyl-CoA + AMP + PPi in the cytosol. (reversible) (EC 6.2.1.3), encoded by ACSBG1.
- 5-oxo-12(S)-hydroxy-eicosa-(8E,10E,14Z)-trienoyl-CoA + AMP + PPi -> 6,7-dihydro-5-oxo-12-epi-LTB4 + ATP + CoA in the cytosol. MAR01200_EXP_2 (EC 6.2.1.3), encoded by ACSBG1.
- 6,7-dihydro-5-oxo-12-epi-LTB4 + ATP + CoA -> 5-oxo-12(S)-hydroxy-eicosa-(8E,10E,14Z)-trienoyl-CoA + AMP + PPi in the cytosol. (reversible) (EC 6.2.1.3), encoded by ACSL3.
- 5-oxo-12(S)-hydroxy-eicosa-(8E,10E,14Z)-trienoyl-CoA + AMP + PPi -> 6,7-dihydro-5-oxo-12-epi-LTB4 + ATP + CoA in the cytosol. MAR01200_EXP_3 (EC 6.2.1.3), encoded by ACSL3.
- 6,7-dihydro-5-oxo-12-epi-LTB4 + ATP + CoA -> 5-oxo-12(S)-hydroxy-eicosa-(8E,10E,14Z)-trienoyl-CoA + AMP + PPi in the cytosol. (reversible) (EC 6.2.1.3), encoded by ACSBG2.
- 5-oxo-12(S)-hydroxy-eicosa-(8E,10E,14Z)-trienoyl-CoA + AMP + PPi -> 6,7-dihydro-5-oxo-12-epi-LTB4 + ATP + CoA in the cytosol. MAR01200_EXP_4 (EC 6.2.1.3), encoded by ACSBG2.
- 6,7-dihydro-5-oxo-12-epi-LTB4 + ATP + CoA -> 5-oxo-12(S)-hydroxy-eicosa-(8E,10E,14Z)-trienoyl-CoA + AMP + PPi in the cytosol. (reversible) (EC 6.2.1.3), encoded by SLC27A2.
- 5-oxo-12(S)-hydroxy-eicosa-(8E,10E,14Z)-trienoyl-CoA + AMP + PPi -> 6,7-dihydro-5-oxo-12-epi-LTB4 + ATP + CoA in the cytosol. MAR01200_EXP_5 (EC 6.2.1.3), encoded by SLC27A2.
- 6,7-dihydro-5-oxo-12-epi-LTB4 + ATP + CoA -> 5-oxo-12(S)-hydroxy-eicosa-(8E,10E,14Z)-trienoyl-CoA + AMP + PPi in the cytosol. (reversible) (EC 6.2.1.3), encoded by ACSL1.
- 5-oxo-12(S)-hydroxy-eicosa-(8E,10E,14Z)-trienoyl-CoA + AMP + PPi -> 6,7-dihydro-5-oxo-12-epi-LTB4 + ATP + CoA in the cytosol. MAR01200_EXP_6 (EC 6.2.1.3), encoded by ACSL1.
- 6,7-dihydro-5-oxo-12-epi-LTB4 + ATP + CoA -> 5-oxo-12(S)-hydroxy-eicosa-(8E,10E,14Z)-trienoyl-CoA + AMP + PPi in the cytosol. (reversible) (EC 6.2.1.3), encoded by ACSL6.
- 5-oxo-12(S)-hydroxy-eicosa-(8E,10E,14Z)-trienoyl-CoA + AMP + PPi -> 6,7-dihydro-5-oxo-12-epi-LTB4 + ATP + CoA in the cytosol. MAR01200_EXP_7 (EC 6.2.1.3), encoded by ACSL6.
- 6,7-dihydro-5-oxo-12-epi-LTB4 + ATP + CoA -> 5-oxo-12(S)-hydroxy-eicosa-(8E,10E,14Z)-trienoyl-CoA + AMP + PPi in the cytosol. (reversible) (EC 6.2.1.3), encoded by ACSL5.
- 5-oxo-12(S)-hydroxy-eicosa-(8E,10E,14Z)-trienoyl-CoA + AMP + PPi -> 6,7-dihydro-5-oxo-12-epi-LTB4 + ATP + CoA in the cytosol. MAR01200_EXP_8 (EC 6.2.1.3), encoded by ACSL5.
- 5,12-DiHETE + H+ + NADPH + O2 -> 5,12,20-TriHETE + H2O + NADP+ in the cytosol. MAR00981_EXP_1 (EC 1.14.13.30), encoded by CYP4F11.
- 5,12-DiHETE + H+ + NADPH + O2 -> 5,12,20-TriHETE + H2O + NADP+ in the cytosol. MAR00981_EXP_2 (EC 1.14.13.30), encoded by CYP4F22.
- 5,12-DiHETE + H+ + NADPH + O2 -> 5,12,20-TriHETE + H2O + NADP+ in the cytosol. MAR00981_EXP_3 (EC 1.14.13.30), encoded by CYP4F2.
- 5,12-DiHETE + H+ + NADPH + O2 -> 5,12,20-TriHETE + H2O + NADP+ in the cytosol. MAR00981_EXP_4 (EC 1.14.13.30), encoded by CYP4F8.
- 5,12-DiHETE + H+ + NADPH + O2 -> 5,12,20-TriHETE + H2O + NADP+ in the cytosol. MAR00981_EXP_5 (EC 1.14.13.30), encoded by CYP4F3.
- 5-oxo-6-trans-LTB4 + H+ + NADPH -> 6-trans-LTB4 + NADP+ in the cytosol. MAR01146_EXP_1 (EC 1.1.1.184), encoded by DHRS4.
- 6-trans-LTB4 + NADP+ -> 5-oxo-6-trans-LTB4 + H+ + NADPH in the cytosol. (reversible) (EC 1.1.1.184), encoded by DHRS4.
- 5-oxo-6-trans-LTB4 + H+ + NADPH -> 6-trans-LTB4 + NADP+ in the cytosol. MAR01146_EXP_2 (EC 1.1.1.184), encoded by CBR1.
- 6-trans-LTB4 + NADP+ -> 5-oxo-6-trans-LTB4 + H+ + NADPH in the cytosol. (reversible) (EC 1.1.1.184), encoded by CBR1.
- 5-oxo-6-trans-LTB4 + H+ + NADPH -> 6-trans-LTB4 + NADP+ in the cytosol. MAR01146_EXP_3 (EC 1.1.1.184), encoded by CBR3.
- 6-trans-LTB4 + NADP+ -> 5-oxo-6-trans-LTB4 + H+ + NADPH in the cytosol. (reversible) (EC 1.1.1.184), encoded by CBR3.
- 5-oxo-6-trans-LTB4 + H+ + NADPH -> 6,7-dihydro-5-oxo-LTB4 + NADP+ in the cytosol. MAR01149_EXP_1, encoded by CYP3A43.
- 6,7-dihydro-5-oxo-LTB4 + NADP+ -> 5-oxo-6-trans-LTB4 + H+ + NADPH in the cytosol. (reversible), encoded by CYP3A43.
- 5-oxo-6-trans-LTB4 + H+ + NADPH -> 6,7-dihydro-5-oxo-LTB4 + NADP+ in the cytosol. MAR01149_EXP_10, encoded by CYP2C8.
- 6,7-dihydro-5-oxo-LTB4 + NADP+ -> 5-oxo-6-trans-LTB4 + H+ + NADPH in the cytosol. (reversible), encoded by CYP2C8.
- 5-oxo-6-trans-LTB4 + H+ + NADPH -> 6,7-dihydro-5-oxo-LTB4 + NADP+ in the cytosol. MAR01149_EXP_11, encoded by CYP1A1.
- 6,7-dihydro-5-oxo-LTB4 + NADP+ -> 5-oxo-6-trans-LTB4 + H+ + NADPH in the cytosol. (reversible), encoded by CYP1A1.
- 5-oxo-6-trans-LTB4 + H+ + NADPH -> 6,7-dihydro-5-oxo-LTB4 + NADP+ in the cytosol. MAR01149_EXP_12, encoded by CYP1A2.
- 6,7-dihydro-5-oxo-LTB4 + NADP+ -> 5-oxo-6-trans-LTB4 + H+ + NADPH in the cytosol. (reversible), encoded by CYP1A2.
- 5-oxo-6-trans-LTB4 + H+ + NADPH -> 6,7-dihydro-5-oxo-LTB4 + NADP+ in the cytosol. MAR01149_EXP_13, encoded by CYP4B1.
- 6,7-dihydro-5-oxo-LTB4 + NADP+ -> 5-oxo-6-trans-LTB4 + H+ + NADPH in the cytosol. (reversible), encoded by CYP4B1.
- 5-oxo-6-trans-LTB4 + H+ + NADPH -> 6,7-dihydro-5-oxo-LTB4 + NADP+ in the cytosol. MAR01149_EXP_14, encoded by CYP2U1.
- 6,7-dihydro-5-oxo-LTB4 + NADP+ -> 5-oxo-6-trans-LTB4 + H+ + NADPH in the cytosol. (reversible), encoded by CYP2U1.
- 5-oxo-6-trans-LTB4 + H+ + NADPH -> 6,7-dihydro-5-oxo-LTB4 + NADP+ in the cytosol. MAR01149_EXP_15, encoded by CYP3A4.
- 6,7-dihydro-5-oxo-LTB4 + NADP+ -> 5-oxo-6-trans-LTB4 + H+ + NADPH in the cytosol. (reversible), encoded by CYP3A4.
- 5-oxo-6-trans-LTB4 + H+ + NADPH -> 6,7-dihydro-5-oxo-LTB4 + NADP+ in the cytosol. MAR01149_EXP_16, encoded by CYP3A7.
- 6,7-dihydro-5-oxo-LTB4 + NADP+ -> 5-oxo-6-trans-LTB4 + H+ + NADPH in the cytosol. (reversible), encoded by CYP3A7.
- 5-oxo-6-trans-LTB4 + H+ + NADPH -> 6,7-dihydro-5-oxo-LTB4 + NADP+ in the cytosol. MAR01149_EXP_17, encoded by CYP2S1.
- 6,7-dihydro-5-oxo-LTB4 + NADP+ -> 5-oxo-6-trans-LTB4 + H+ + NADPH in the cytosol. (reversible), encoded by CYP2S1.
- 5-oxo-6-trans-LTB4 + H+ + NADPH -> 6,7-dihydro-5-oxo-LTB4 + NADP+ in the cytosol. MAR01149_EXP_18, encoded by CYP4F11.
- 6,7-dihydro-5-oxo-LTB4 + NADP+ -> 5-oxo-6-trans-LTB4 + H+ + NADPH in the cytosol. (reversible), encoded by CYP4F11.
- 5-oxo-6-trans-LTB4 + H+ + NADPH -> 6,7-dihydro-5-oxo-LTB4 + NADP+ in the cytosol. MAR01149_EXP_19, encoded by CYP4Z1.
- 6,7-dihydro-5-oxo-LTB4 + NADP+ -> 5-oxo-6-trans-LTB4 + H+ + NADPH in the cytosol. (reversible), encoded by CYP4Z1.
- 5-oxo-6-trans-LTB4 + H+ + NADPH -> 6,7-dihydro-5-oxo-LTB4 + NADP+ in the cytosol. MAR01149_EXP_2, encoded by CYP2D6.
- 6,7-dihydro-5-oxo-LTB4 + NADP+ -> 5-oxo-6-trans-LTB4 + H+ + NADPH in the cytosol. (reversible), encoded by CYP2D6.
- 5-oxo-6-trans-LTB4 + H+ + NADPH -> 6,7-dihydro-5-oxo-LTB4 + NADP+ in the cytosol. MAR01149_EXP_20, encoded by CYP4F12.
- 6,7-dihydro-5-oxo-LTB4 + NADP+ -> 5-oxo-6-trans-LTB4 + H+ + NADPH in the cytosol. (reversible), encoded by CYP4F12.
- 5-oxo-6-trans-LTB4 + H+ + NADPH -> 6,7-dihydro-5-oxo-LTB4 + NADP+ in the cytosol. MAR01149_EXP_21, encoded by CYP4X1.
- 6,7-dihydro-5-oxo-LTB4 + NADP+ -> 5-oxo-6-trans-LTB4 + H+ + NADPH in the cytosol. (reversible), encoded by CYP4X1.
- 5-oxo-6-trans-LTB4 + H+ + NADPH -> 6,7-dihydro-5-oxo-LTB4 + NADP+ in the cytosol. MAR01149_EXP_22, encoded by CYP4F8.
- 6,7-dihydro-5-oxo-LTB4 + NADP+ -> 5-oxo-6-trans-LTB4 + H+ + NADPH in the cytosol. (reversible), encoded by CYP4F8.
- 5-oxo-6-trans-LTB4 + H+ + NADPH -> 6,7-dihydro-5-oxo-LTB4 + NADP+ in the cytosol. MAR01149_EXP_23, encoded by CYP2B6.
- 6,7-dihydro-5-oxo-LTB4 + NADP+ -> 5-oxo-6-trans-LTB4 + H+ + NADPH in the cytosol. (reversible), encoded by CYP2B6.
- 5-oxo-6-trans-LTB4 + H+ + NADPH -> 6,7-dihydro-5-oxo-LTB4 + NADP+ in the cytosol. MAR01149_EXP_24, encoded by CYP2F1.
- 6,7-dihydro-5-oxo-LTB4 + NADP+ -> 5-oxo-6-trans-LTB4 + H+ + NADPH in the cytosol. (reversible), encoded by CYP2F1.
- 5-oxo-6-trans-LTB4 + H+ + NADPH -> 6,7-dihydro-5-oxo-LTB4 + NADP+ in the cytosol. MAR01149_EXP_25, encoded by CYP2A13.
- 6,7-dihydro-5-oxo-LTB4 + NADP+ -> 5-oxo-6-trans-LTB4 + H+ + NADPH in the cytosol. (reversible), encoded by CYP2A13.
- 5-oxo-6-trans-LTB4 + H+ + NADPH -> 6,7-dihydro-5-oxo-LTB4 + NADP+ in the cytosol. MAR01149_EXP_26, encoded by CYP2A7.
- 6,7-dihydro-5-oxo-LTB4 + NADP+ -> 5-oxo-6-trans-LTB4 + H+ + NADPH in the cytosol. (reversible), encoded by CYP2A7.
- 5-oxo-6-trans-LTB4 + H+ + NADPH -> 6,7-dihydro-5-oxo-LTB4 + NADP+ in the cytosol. MAR01149_EXP_27, encoded by CYP2A6.
- 6,7-dihydro-5-oxo-LTB4 + NADP+ -> 5-oxo-6-trans-LTB4 + H+ + NADPH in the cytosol. (reversible), encoded by CYP2A6.
- 5-oxo-6-trans-LTB4 + H+ + NADPH -> 6,7-dihydro-5-oxo-LTB4 + NADP+ in the cytosol. MAR01149_EXP_3, encoded by CYP3A5.
- 6,7-dihydro-5-oxo-LTB4 + NADP+ -> 5-oxo-6-trans-LTB4 + H+ + NADPH in the cytosol. (reversible), encoded by CYP3A5.
- 5-oxo-6-trans-LTB4 + H+ + NADPH -> 6,7-dihydro-5-oxo-LTB4 + NADP+ in the cytosol. MAR01149_EXP_4, encoded by CYP2C18.
- 6,7-dihydro-5-oxo-LTB4 + NADP+ -> 5-oxo-6-trans-LTB4 + H+ + NADPH in the cytosol. (reversible), encoded by CYP2C18.
- 5-oxo-6-trans-LTB4 + H+ + NADPH -> 6,7-dihydro-5-oxo-LTB4 + NADP+ in the cytosol. MAR01149_EXP_5, encoded by CYP2E1.
- 6,7-dihydro-5-oxo-LTB4 + NADP+ -> 5-oxo-6-trans-LTB4 + H+ + NADPH in the cytosol. (reversible), encoded by CYP2E1.
- 5-oxo-6-trans-LTB4 + H+ + NADPH -> 6,7-dihydro-5-oxo-LTB4 + NADP+ in the cytosol. MAR01149_EXP_6, encoded by CYP2J2.
- 6,7-dihydro-5-oxo-LTB4 + NADP+ -> 5-oxo-6-trans-LTB4 + H+ + NADPH in the cytosol. (reversible), encoded by CYP2J2.
- 5-oxo-6-trans-LTB4 + H+ + NADPH -> 6,7-dihydro-5-oxo-LTB4 + NADP+ in the cytosol. MAR01149_EXP_7, encoded by CYP19A1.
- 6,7-dihydro-5-oxo-LTB4 + NADP+ -> 5-oxo-6-trans-LTB4 + H+ + NADPH in the cytosol. (reversible), encoded by CYP19A1.
- 5-oxo-6-trans-LTB4 + H+ + NADPH -> 6,7-dihydro-5-oxo-LTB4 + NADP+ in the cytosol. MAR01149_EXP_8, encoded by CYP1B1.
- 6,7-dihydro-5-oxo-LTB4 + NADP+ -> 5-oxo-6-trans-LTB4 + H+ + NADPH in the cytosol. (reversible), encoded by CYP1B1.
- 5-oxo-6-trans-LTB4 + H+ + NADPH -> 6,7-dihydro-5-oxo-LTB4 + NADP+ in the cytosol. MAR01149_EXP_9, encoded by CYP2C9.
- 6,7-dihydro-5-oxo-LTB4 + NADP+ -> 5-oxo-6-trans-LTB4 + H+ + NADPH in the cytosol. (reversible), encoded by CYP2C9.
- 6,7-dihydro-5-oxo-LTB4 + H+ + NADPH -> 6,7-dihydro-LTB4 + NADP+ in the cytosol. MAR01153_EXP_1 (EC 1.14.14.1), encoded by CYP3A43.
- 6,7-dihydro-LTB4 + NADP+ -> 6,7-dihydro-5-oxo-LTB4 + H+ + NADPH in the cytosol. (reversible) (EC 1.14.14.1), encoded by CYP3A43.
- 6,7-dihydro-5-oxo-LTB4 + H+ + NADPH -> 6,7-dihydro-LTB4 + NADP+ in the cytosol. MAR01153_EXP_10 (EC 1.14.14.1), encoded by CYP2C8.
- 6,7-dihydro-LTB4 + NADP+ -> 6,7-dihydro-5-oxo-LTB4 + H+ + NADPH in the cytosol. (reversible) (EC 1.14.14.1), encoded by CYP2C8.
- 6,7-dihydro-5-oxo-LTB4 + H+ + NADPH -> 6,7-dihydro-LTB4 + NADP+ in the cytosol. MAR01153_EXP_11 (EC 1.14.14.1), encoded by CYP1A1.
- 6,7-dihydro-LTB4 + NADP+ -> 6,7-dihydro-5-oxo-LTB4 + H+ + NADPH in the cytosol. (reversible) (EC 1.14.14.1), encoded by CYP1A1.
- 6,7-dihydro-5-oxo-LTB4 + H+ + NADPH -> 6,7-dihydro-LTB4 + NADP+ in the cytosol. MAR01153_EXP_12 (EC 1.14.14.1), encoded by CYP1A2.
- 6,7-dihydro-LTB4 + NADP+ -> 6,7-dihydro-5-oxo-LTB4 + H+ + NADPH in the cytosol. (reversible) (EC 1.14.14.1), encoded by CYP1A2.
- 6,7-dihydro-5-oxo-LTB4 + H+ + NADPH -> 6,7-dihydro-LTB4 + NADP+ in the cytosol. MAR01153_EXP_13 (EC 1.14.14.1), encoded by CYP4B1.
- 6,7-dihydro-LTB4 + NADP+ -> 6,7-dihydro-5-oxo-LTB4 + H+ + NADPH in the cytosol. (reversible) (EC 1.14.14.1), encoded by CYP4B1.
- 6,7-dihydro-5-oxo-LTB4 + H+ + NADPH -> 6,7-dihydro-LTB4 + NADP+ in the cytosol. MAR01153_EXP_14 (EC 1.14.14.1), encoded by CYP2U1.
- 6,7-dihydro-LTB4 + NADP+ -> 6,7-dihydro-5-oxo-LTB4 + H+ + NADPH in the cytosol. (reversible) (EC 1.14.14.1), encoded by CYP2U1.
- 6,7-dihydro-5-oxo-LTB4 + H+ + NADPH -> 6,7-dihydro-LTB4 + NADP+ in the cytosol. MAR01153_EXP_15 (EC 1.14.14.1), encoded by CYP3A4.
- 6,7-dihydro-LTB4 + NADP+ -> 6,7-dihydro-5-oxo-LTB4 + H+ + NADPH in the cytosol. (reversible) (EC 1.14.14.1), encoded by CYP3A4.
- 6,7-dihydro-5-oxo-LTB4 + H+ + NADPH -> 6,7-dihydro-LTB4 + NADP+ in the cytosol. MAR01153_EXP_16 (EC 1.14.14.1), encoded by CYP3A7.
- 6,7-dihydro-LTB4 + NADP+ -> 6,7-dihydro-5-oxo-LTB4 + H+ + NADPH in the cytosol. (reversible) (EC 1.14.14.1), encoded by CYP3A7.
- 6,7-dihydro-5-oxo-LTB4 + H+ + NADPH -> 6,7-dihydro-LTB4 + NADP+ in the cytosol. MAR01153_EXP_17 (EC 1.14.14.1), encoded by CYP2C19.
- 6,7-dihydro-LTB4 + NADP+ -> 6,7-dihydro-5-oxo-LTB4 + H+ + NADPH in the cytosol. (reversible) (EC 1.14.14.1), encoded by CYP2C19.
- 6,7-dihydro-5-oxo-LTB4 + H+ + NADPH -> 6,7-dihydro-LTB4 + NADP+ in the cytosol. MAR01153_EXP_18 (EC 1.14.14.1), encoded by CYP2S1.
- 6,7-dihydro-LTB4 + NADP+ -> 6,7-dihydro-5-oxo-LTB4 + H+ + NADPH in the cytosol. (reversible) (EC 1.14.14.1), encoded by CYP2S1.
- 6,7-dihydro-5-oxo-LTB4 + H+ + NADPH -> 6,7-dihydro-LTB4 + NADP+ in the cytosol. MAR01153_EXP_19 (EC 1.14.14.1), encoded by CYP4F11.
- 6,7-dihydro-LTB4 + NADP+ -> 6,7-dihydro-5-oxo-LTB4 + H+ + NADPH in the cytosol. (reversible) (EC 1.14.14.1), encoded by CYP4F11.
- 6,7-dihydro-5-oxo-LTB4 + H+ + NADPH -> 6,7-dihydro-LTB4 + NADP+ in the cytosol. MAR01153_EXP_2 (EC 1.14.14.1), encoded by CYP2D6.
- 6,7-dihydro-LTB4 + NADP+ -> 6,7-dihydro-5-oxo-LTB4 + H+ + NADPH in the cytosol. (reversible) (EC 1.14.14.1), encoded by CYP2D6.
- 6,7-dihydro-5-oxo-LTB4 + H+ + NADPH -> 6,7-dihydro-LTB4 + NADP+ in the cytosol. MAR01153_EXP_20 (EC 1.14.14.1), encoded by CYP4Z1.
- 6,7-dihydro-LTB4 + NADP+ -> 6,7-dihydro-5-oxo-LTB4 + H+ + NADPH in the cytosol. (reversible) (EC 1.14.14.1), encoded by CYP4Z1.
- 6,7-dihydro-5-oxo-LTB4 + H+ + NADPH -> 6,7-dihydro-LTB4 + NADP+ in the cytosol. MAR01153_EXP_21 (EC 1.14.14.1), encoded by CYP4F12.
- 6,7-dihydro-LTB4 + NADP+ -> 6,7-dihydro-5-oxo-LTB4 + H+ + NADPH in the cytosol. (reversible) (EC 1.14.14.1), encoded by CYP4F12.
- 6,7-dihydro-5-oxo-LTB4 + H+ + NADPH -> 6,7-dihydro-LTB4 + NADP+ in the cytosol. MAR01153_EXP_22 (EC 1.14.14.1), encoded by CYP4X1.
- 6,7-dihydro-LTB4 + NADP+ -> 6,7-dihydro-5-oxo-LTB4 + H+ + NADPH in the cytosol. (reversible) (EC 1.14.14.1), encoded by CYP4X1.
- 6,7-dihydro-5-oxo-LTB4 + H+ + NADPH -> 6,7-dihydro-LTB4 + NADP+ in the cytosol. MAR01153_EXP_23 (EC 1.14.14.1), encoded by CYP4F8.
- 6,7-dihydro-LTB4 + NADP+ -> 6,7-dihydro-5-oxo-LTB4 + H+ + NADPH in the cytosol. (reversible) (EC 1.14.14.1), encoded by CYP4F8.
- 6,7-dihydro-5-oxo-LTB4 + H+ + NADPH -> 6,7-dihydro-LTB4 + NADP+ in the cytosol. MAR01153_EXP_24 (EC 1.14.14.1), encoded by CYP2B6.
- 6,7-dihydro-LTB4 + NADP+ -> 6,7-dihydro-5-oxo-LTB4 + H+ + NADPH in the cytosol. (reversible) (EC 1.14.14.1), encoded by CYP2B6.
- 6,7-dihydro-5-oxo-LTB4 + H+ + NADPH -> 6,7-dihydro-LTB4 + NADP+ in the cytosol. MAR01153_EXP_25 (EC 1.14.14.1), encoded by CYP2F1.
- 6,7-dihydro-LTB4 + NADP+ -> 6,7-dihydro-5-oxo-LTB4 + H+ + NADPH in the cytosol. (reversible) (EC 1.14.14.1), encoded by CYP2F1.
- 6,7-dihydro-5-oxo-LTB4 + H+ + NADPH -> 6,7-dihydro-LTB4 + NADP+ in the cytosol. MAR01153_EXP_26 (EC 1.14.14.1), encoded by CYP2A13.
- 6,7-dihydro-LTB4 + NADP+ -> 6,7-dihydro-5-oxo-LTB4 + H+ + NADPH in the cytosol. (reversible) (EC 1.14.14.1), encoded by CYP2A13.
- 6,7-dihydro-5-oxo-LTB4 + H+ + NADPH -> 6,7-dihydro-LTB4 + NADP+ in the cytosol. MAR01153_EXP_27 (EC 1.14.14.1), encoded by CYP2A7.
- 6,7-dihydro-LTB4 + NADP+ -> 6,7-dihydro-5-oxo-LTB4 + H+ + NADPH in the cytosol. (reversible) (EC 1.14.14.1), encoded by CYP2A7.
- 6,7-dihydro-5-oxo-LTB4 + H+ + NADPH -> 6,7-dihydro-LTB4 + NADP+ in the cytosol. MAR01153_EXP_28 (EC 1.14.14.1), encoded by CYP2A6.
- 6,7-dihydro-LTB4 + NADP+ -> 6,7-dihydro-5-oxo-LTB4 + H+ + NADPH in the cytosol. (reversible) (EC 1.14.14.1), encoded by CYP2A6.
- 6,7-dihydro-5-oxo-LTB4 + H+ + NADPH -> 6,7-dihydro-LTB4 + NADP+ in the cytosol. MAR01153_EXP_3 (EC 1.14.14.1), encoded by CYP3A5.
- 6,7-dihydro-LTB4 + NADP+ -> 6,7-dihydro-5-oxo-LTB4 + H+ + NADPH in the cytosol. (reversible) (EC 1.14.14.1), encoded by CYP3A5.
- 6,7-dihydro-5-oxo-LTB4 + H+ + NADPH -> 6,7-dihydro-LTB4 + NADP+ in the cytosol. MAR01153_EXP_4 (EC 1.14.14.1), encoded by CYP2C18.
- 6,7-dihydro-LTB4 + NADP+ -> 6,7-dihydro-5-oxo-LTB4 + H+ + NADPH in the cytosol. (reversible) (EC 1.14.14.1), encoded by CYP2C18.
- 6,7-dihydro-5-oxo-LTB4 + H+ + NADPH -> 6,7-dihydro-LTB4 + NADP+ in the cytosol. MAR01153_EXP_5 (EC 1.14.14.1), encoded by CYP2E1.
- 6,7-dihydro-LTB4 + NADP+ -> 6,7-dihydro-5-oxo-LTB4 + H+ + NADPH in the cytosol. (reversible) (EC 1.14.14.1), encoded by CYP2E1.
- 6,7-dihydro-5-oxo-LTB4 + H+ + NADPH -> 6,7-dihydro-LTB4 + NADP+ in the cytosol. MAR01153_EXP_6 (EC 1.14.14.1), encoded by CYP2J2.
- 6,7-dihydro-LTB4 + NADP+ -> 6,7-dihydro-5-oxo-LTB4 + H+ + NADPH in the cytosol. (reversible) (EC 1.14.14.1), encoded by CYP2J2.
- 6,7-dihydro-5-oxo-LTB4 + H+ + NADPH -> 6,7-dihydro-LTB4 + NADP+ in the cytosol. MAR01153_EXP_7 (EC 1.14.14.1), encoded by CYP19A1.
- 6,7-dihydro-LTB4 + NADP+ -> 6,7-dihydro-5-oxo-LTB4 + H+ + NADPH in the cytosol. (reversible) (EC 1.14.14.1), encoded by CYP19A1.
- 6,7-dihydro-5-oxo-LTB4 + H+ + NADPH -> 6,7-dihydro-LTB4 + NADP+ in the cytosol. MAR01153_EXP_8 (EC 1.14.14.1), encoded by CYP1B1.
- 6,7-dihydro-LTB4 + NADP+ -> 6,7-dihydro-5-oxo-LTB4 + H+ + NADPH in the cytosol. (reversible) (EC 1.14.14.1), encoded by CYP1B1.
- 6,7-dihydro-5-oxo-LTB4 + H+ + NADPH -> 6,7-dihydro-LTB4 + NADP+ in the cytosol. MAR01153_EXP_9 (EC 1.14.14.1), encoded by CYP2C9.
- 6,7-dihydro-LTB4 + NADP+ -> 6,7-dihydro-5-oxo-LTB4 + H+ + NADPH in the cytosol. (reversible) (EC 1.14.14.1), encoded by CYP2C9.
- 6,7-dihydro-5-oxo-LTB4 + ATP + CoA -> 5-oxo-12(R)-hydroxy-eicosa-(8E,10E,14Z)-trienoyl-CoA + AMP + PPi in the cytosol. (reversible) (EC 6.2.1.3), encoded by ACSL4.
- 5-oxo-12(R)-hydroxy-eicosa-(8E,10E,14Z)-trienoyl-CoA + AMP + PPi -> 6,7-dihydro-5-oxo-LTB4 + ATP + CoA in the cytosol. MAR01157_EXP_1 (EC 6.2.1.3), encoded by ACSL4.
- 6,7-dihydro-5-oxo-LTB4 + ATP + CoA -> 5-oxo-12(R)-hydroxy-eicosa-(8E,10E,14Z)-trienoyl-CoA + AMP + PPi in the cytosol. (reversible) (EC 6.2.1.3), encoded by ACSBG1.
- 5-oxo-12(R)-hydroxy-eicosa-(8E,10E,14Z)-trienoyl-CoA + AMP + PPi -> 6,7-dihydro-5-oxo-LTB4 + ATP + CoA in the cytosol. MAR01157_EXP_2 (EC 6.2.1.3), encoded by ACSBG1.
- 6,7-dihydro-5-oxo-LTB4 + ATP + CoA -> 5-oxo-12(R)-hydroxy-eicosa-(8E,10E,14Z)-trienoyl-CoA + AMP + PPi in the cytosol. (reversible) (EC 6.2.1.3), encoded by ACSL3.
- 5-oxo-12(R)-hydroxy-eicosa-(8E,10E,14Z)-trienoyl-CoA + AMP + PPi -> 6,7-dihydro-5-oxo-LTB4 + ATP + CoA in the cytosol. MAR01157_EXP_3 (EC 6.2.1.3), encoded by ACSL3.
- 6,7-dihydro-5-oxo-LTB4 + ATP + CoA -> 5-oxo-12(R)-hydroxy-eicosa-(8E,10E,14Z)-trienoyl-CoA + AMP + PPi in the cytosol. (reversible) (EC 6.2.1.3), encoded by ACSBG2.
- 5-oxo-12(R)-hydroxy-eicosa-(8E,10E,14Z)-trienoyl-CoA + AMP + PPi -> 6,7-dihydro-5-oxo-LTB4 + ATP + CoA in the cytosol. MAR01157_EXP_4 (EC 6.2.1.3), encoded by ACSBG2.
- 6,7-dihydro-5-oxo-LTB4 + ATP + CoA -> 5-oxo-12(R)-hydroxy-eicosa-(8E,10E,14Z)-trienoyl-CoA + AMP + PPi in the cytosol. (reversible) (EC 6.2.1.3), encoded by SLC27A2.
- 5-oxo-12(R)-hydroxy-eicosa-(8E,10E,14Z)-trienoyl-CoA + AMP + PPi -> 6,7-dihydro-5-oxo-LTB4 + ATP + CoA in the cytosol. MAR01157_EXP_5 (EC 6.2.1.3), encoded by SLC27A2.
- 6,7-dihydro-5-oxo-LTB4 + ATP + CoA -> 5-oxo-12(R)-hydroxy-eicosa-(8E,10E,14Z)-trienoyl-CoA + AMP + PPi in the cytosol. (reversible) (EC 6.2.1.3), encoded by ACSL1.
- 5-oxo-12(R)-hydroxy-eicosa-(8E,10E,14Z)-trienoyl-CoA + AMP + PPi -> 6,7-dihydro-5-oxo-LTB4 + ATP + CoA in the cytosol. MAR01157_EXP_6 (EC 6.2.1.3), encoded by ACSL1.
- 6,7-dihydro-5-oxo-LTB4 + ATP + CoA -> 5-oxo-12(R)-hydroxy-eicosa-(8E,10E,14Z)-trienoyl-CoA + AMP + PPi in the cytosol. (reversible) (EC 6.2.1.3), encoded by ACSL6.
- 5-oxo-12(R)-hydroxy-eicosa-(8E,10E,14Z)-trienoyl-CoA + AMP + PPi -> 6,7-dihydro-5-oxo-LTB4 + ATP + CoA in the cytosol. MAR01157_EXP_7 (EC 6.2.1.3), encoded by ACSL6.
- 6,7-dihydro-5-oxo-LTB4 + ATP + CoA -> 5-oxo-12(R)-hydroxy-eicosa-(8E,10E,14Z)-trienoyl-CoA + AMP + PPi in the cytosol. (reversible) (EC 6.2.1.3), encoded by ACSL5.
- 5-oxo-12(R)-hydroxy-eicosa-(8E,10E,14Z)-trienoyl-CoA + AMP + PPi -> 6,7-dihydro-5-oxo-LTB4 + ATP + CoA in the cytosol. MAR01157_EXP_8 (EC 6.2.1.3), encoded by ACSL5.
- 2 5-oxo-ETE + O2 -> 2 5-oxo-12-HETE in the cytosol. Arachidonate 12-Lipoxygenase (EC 1.13.11.31), encoded by ALOX12.
- GSSG + H+ + NADH -> 2 GSH + NAD+ in the cytosol. glutathione:NAD+ oxidoreductase (EC 1.8.1.7), encoded by GSR.
- 5(S)-HPETE + 2 GSH -> 5(S)-HETE + GSSG + H2O in the cytosol. Glutathione: 5-HPETE oxidoreductase (EC 1.11.1.9), encoded by GPX8.
- GSSG + H+ + NADPH -> 2 GSH + NADP+ in the cytosol. glutathione:NADP+ oxidoreductase (EC 1.8.1.7), encoded by GSR.
- 5(S)-HPETE + 2 GSH -> 5(S)-HETE + GSSG + H2O in the cytosol. Glutathione: 5-HPETE oxidoreductase (EC 1.11.1.9), encoded by GPX4.
- 2 cysteine + GSSG -> cystine + 2 GSH in the cytosol. (reversible), no gene assigned.
- cystine + H+ + NADPH -> 2 cysteine + NADP+ in the cytosol. MAR03995_EXP_1 (EC 1.8.1.9), encoded by ATG9B.
- cysteine + H2O -> H+ + H2S + NH4+ + pyruvate in the cytosol. L-Cysteine L-Homocysteine-Lyase (Deaminating) (EC 4.4.1.1), encoded by CTH.
- H+ + H2S + NH4+ + pyruvate -> cysteine + H2O in the cytosol. L-Cysteine L-Homocysteine-Lyase (Deaminating) (reversible) (EC 4.4.1.1), encoded by CTH.
- cysteine + O2 -> 3-sulfinoalanine + 2 H+ in the cytosol. L-Cysteine:oxygen oxidoreductase (EC 1.13.11.20), encoded by CDO1.
- 3-sulfinoalanine + AKG + H+ -> 3-sulfinylpyruvic acid + glutamate in the cytosol. 3-sulfino-L-alanine:2-oxoglutarate aminotransferase (EC 2.6.1.1), encoded by GOT1.
- 3-sulfinylpyruvic acid + H2O -> H+ + pyruvate + sulfite in the cytosol. MAR03851, no gene assigned.
- glutamate + pyruvate -> AKG + alanine in the cytosol. L-Alanine:2-oxoglutarate aminotransferase (reversible) (EC 2.6.1.2), encoded by GPT.
- AKG + CO2 + NADPH -> isocitrate + NADP+ in the cytosol. Isocitrate:NADP+ oxidoreductase (decarboxylating) (reversible) (EC 1.1.1.42), encoded by IDH1.
- isocitrate + NADP+ -> AKG + CO2 + NADPH in the cytosol. Isocitrate:NADP+ oxidoreductase (decarboxylating) (EC 1.1.1.42), encoded by IDH1.
- AKG + valine -> 3-methyl-2-oxobutyrate + glutamate in the cytosol. L-Valine:2-oxoglutarate aminotransferase (EC 2.6.1.42), encoded by BCAT1.
- 3-methyl-2-oxobutyrate + H+ + NADH -> NAD+ + 2-Hydroxy-Isovalerate in the cytosol. Formation of 2-Hydroxy-Isovalerate (EC 1.1.1.27), encoded by LDHB.
- NAD+ + 2-Hydroxy-Isovalerate -> 3-methyl-2-oxobutyrate + H+ + NADH in the cytosol. Formation of 2-Hydroxy-Isovalerate (reversible) (EC 1.1.1.27), encoded by LDHB.
- 3-methyl-2-oxobutyrate + H+ + NADH -> NAD+ + 2-Hydroxy-Isovalerate in the cytosol. Formation of 2-Hydroxy-Isovalerate (EC 1.1.1.27), encoded by LDHA.
- NAD+ + 2-Hydroxy-Isovalerate -> 3-methyl-2-oxobutyrate + H+ + NADH in the cytosol. Formation of 2-Hydroxy-Isovalerate (reversible) (EC 1.1.1.27), encoded by LDHA.
- 3-methyl-2-oxobutyrate + H+ + NADH -> NAD+ + 2-Hydroxy-Isovalerate in the cytosol. Formation of 2-Hydroxy-Isovalerate (EC 1.1.1.27), encoded by LDHC.
- NAD+ + 2-Hydroxy-Isovalerate -> 3-methyl-2-oxobutyrate + H+ + NADH in the cytosol. Formation of 2-Hydroxy-Isovalerate (reversible) (EC 1.1.1.27), encoded by LDHC.
- 3-methyl-2-oxobutyrate + H+ + NADH -> NAD+ + 2-Hydroxy-Isovalerate in the cytosol. Formation of 2-Hydroxy-Isovalerate (EC 1.1.1.27), encoded by LDHAL6A.
- NAD+ + 2-Hydroxy-Isovalerate -> 3-methyl-2-oxobutyrate + H+ + NADH in the cytosol. Formation of 2-Hydroxy-Isovalerate (reversible) (EC 1.1.1.27), encoded by LDHAL6A.
- 3-methyl-2-oxobutyrate + H+ + NADH -> NAD+ + 2-Hydroxy-Isovalerate in the cytosol. Formation of 2-Hydroxy-Isovalerate (EC 1.1.1.27), encoded by LDHD.
- NAD+ + 2-Hydroxy-Isovalerate -> 3-methyl-2-oxobutyrate + H+ + NADH in the cytosol. Formation of 2-Hydroxy-Isovalerate (reversible) (EC 1.1.1.27), encoded by LDHD.
- 3-methyl-2-oxobutyrate + H+ + NADH -> NAD+ + 2-Hydroxy-Isovalerate in the cytosol. Formation of 2-Hydroxy-Isovalerate (EC 1.1.1.27), encoded by LDHAL6B.
- NAD+ + 2-Hydroxy-Isovalerate -> 3-methyl-2-oxobutyrate + H+ + NADH in the cytosol. Formation of 2-Hydroxy-Isovalerate (reversible) (EC 1.1.1.27), encoded by LDHAL6B.
- glutamate + leukotriene D5 -> H2O + leukotriene C5 in the cytosol. (reversible) (EC 2.3.2.2), encoded by GGT1.
- H2O + leukotriene C5 -> glutamate + leukotriene D5 in the cytosol. MAR02556_EXP_1 (EC 2.3.2.2), encoded by GGT5.
- glutamate + leukotriene D5 -> H2O + leukotriene C5 in the cytosol. (reversible) (EC 2.3.2.2), encoded by GGTLC2.
- H2O + leukotriene C5 -> glutamate + leukotriene D5 in the cytosol. MAR02556_EXP_2 (EC 2.3.2.2), encoded by GGT1.
- glutamate + leukotriene D5 -> H2O + leukotriene C5 in the cytosol. (reversible) (EC 2.3.2.2), encoded by GGT7.
- H2O + leukotriene C5 -> glutamate + leukotriene D5 in the cytosol. MAR02556_EXP_3 (EC 2.3.2.2), encoded by GGTLC2.
- glutamate + leukotriene D5 -> H2O + leukotriene C5 in the cytosol. (reversible) (EC 2.3.2.2), encoded by GGT6.
- H2O + leukotriene C5 -> glutamate + leukotriene D5 in the cytosol. MAR02556_EXP_4 (EC 2.3.2.2), encoded by GGT7.
- glutamate + leukotriene D5 -> H2O + leukotriene C5 in the cytosol. (reversible) (EC 2.3.2.2), encoded by GGTLC3.
- H2O + leukotriene C5 -> glutamate + leukotriene D5 in the cytosol. MAR02556_EXP_5 (EC 2.3.2.2), encoded by GGT6.
- glutamate + OAA -> AKG + aspartate in the cytosol. L-Aspartate:2-oxoglutarate aminotransferase (reversible) (EC 2.6.1.1), encoded by GOT1.
- AKG + isoleucine -> 2-oxo-3-methylvalerate + glutamate in the cytosol. L-Leucine:2-oxoglutarate aminotransferase (EC 2.6.1.42), encoded by BCAT1.
- 2-oxo-3-methylvalerate + H+ + NADH -> NAD+ + 2-Hydroxy-3-Methyl-Valerate in the cytosol. Formation of 2-Hydroxy-3-Methyl-Valerate (EC 1.1.1.27), encoded by LDHB.
- NAD+ + 2-Hydroxy-3-Methyl-Valerate -> 2-oxo-3-methylvalerate + H+ + NADH in the cytosol. Formation of 2-Hydroxy-3-Methyl-Valerate (reversible) (EC 1.1.1.27), encoded by LDHB.
- 2-oxo-3-methylvalerate + H+ + NADH -> NAD+ + 2-Hydroxy-3-Methyl-Valerate in the cytosol. Formation of 2-Hydroxy-3-Methyl-Valerate (EC 1.1.1.27), encoded by LDHA.
- NAD+ + 2-Hydroxy-3-Methyl-Valerate -> 2-oxo-3-methylvalerate + H+ + NADH in the cytosol. Formation of 2-Hydroxy-3-Methyl-Valerate (reversible) (EC 1.1.1.27), encoded by LDHA.
- 2-oxo-3-methylvalerate + H+ + NADH -> NAD+ + 2-Hydroxy-3-Methyl-Valerate in the cytosol. Formation of 2-Hydroxy-3-Methyl-Valerate (EC 1.1.1.27), encoded by LDHC.
- NAD+ + 2-Hydroxy-3-Methyl-Valerate -> 2-oxo-3-methylvalerate + H+ + NADH in the cytosol. Formation of 2-Hydroxy-3-Methyl-Valerate (reversible) (EC 1.1.1.27), encoded by LDHC.
- 2-oxo-3-methylvalerate + H+ + NADH -> NAD+ + 2-Hydroxy-3-Methyl-Valerate in the cytosol. Formation of 2-Hydroxy-3-Methyl-Valerate (EC 1.1.1.27), encoded by LDHAL6A.
- NAD+ + 2-Hydroxy-3-Methyl-Valerate -> 2-oxo-3-methylvalerate + H+ + NADH in the cytosol. Formation of 2-Hydroxy-3-Methyl-Valerate (reversible) (EC 1.1.1.27), encoded by LDHAL6A.
- 2-oxo-3-methylvalerate + H+ + NADH -> NAD+ + 2-Hydroxy-3-Methyl-Valerate in the cytosol. Formation of 2-Hydroxy-3-Methyl-Valerate (EC 1.1.1.27), encoded by LDHD.
- NAD+ + 2-Hydroxy-3-Methyl-Valerate -> 2-oxo-3-methylvalerate + H+ + NADH in the cytosol. Formation of 2-Hydroxy-3-Methyl-Valerate (reversible) (EC 1.1.1.27), encoded by LDHD.
- 2-oxo-3-methylvalerate + H+ + NADH -> NAD+ + 2-Hydroxy-3-Methyl-Valerate in the cytosol. Formation of 2-Hydroxy-3-Methyl-Valerate (EC 1.1.1.27), encoded by LDHAL6B.
- NAD+ + 2-Hydroxy-3-Methyl-Valerate -> 2-oxo-3-methylvalerate + H+ + NADH in the cytosol. Formation of 2-Hydroxy-3-Methyl-Valerate (reversible) (EC 1.1.1.27), encoded by LDHAL6B.
- glutamate + OAA -> AKG + aspartate in the cytosol. L-Aspartate:2-oxoglutarate aminotransferase (reversible) (EC 2.6.1.1), encoded by GOT1L1.